One subsystem of Published model iMM904, a genome-scale metabolic model of Saccharomyces cerevisiae S288C: 7 reactions and 3 genes.
The model file names no subsystems; reactions are grouped by the subsystem or pathway that their identifiers have in BiGG, VMH, KEGG or MetaCyc, so a group may be only a fragment of its pathway.

1. 4 Hydroxyphenylpyruvateoxygen oxidoreductase, EC 1.13.11.27
   3 4 Hydroxyphenyl pyruvate + O2 => CO2 + Homogentisate  (cytosol)

2. Homogentisateoxygen 1 2 oxidoreductase decyclizing, EC 1.13.11.5
   Homogentisate + O2 => 4 Maleylacetoacetate + H  (cytosol)

3. maleylacetoacetate isomerase, EC 5.2.1.2
   4 Maleylacetoacetate => 4 Fumarylacetoacetate  (cytosol)

4. fumarylacetoacetase, EC 3.7.1.2
   4 Fumarylacetoacetate + H2O => Acetoacetate + Fumarate + H  (cytosol)

5. tyrosine transaminase irreversible mitochondrial, EC 2.6.1.1, 2.6.1.5, 2.6.1.57
   3 4 Hydroxyphenyl pyruvate + L Glutamate => 2 Oxoglutarate + L Tyrosine  (mitochondria)
   Genes: AAT1

6. formaldehyde dehydrogenase, EC 1.1.1.284, 1.2.1.1
   Formaldehyde + Reduced glutathione + NAD+ <=> S Formylglutathione + H + Nicotinamide adenine dinucleotide reduced  (cytosol)
   Genes: SFA1

7. S Formylglutathione hydralase
   S Formylglutathione + H2O <=> Formate + Reduced glutathione + H  (cytosol)
   Genes: YJL068C

Genes: SFA1, YJL068C, AAT1

Subsystem: Tyrosine metabolism